Cardiolipin Biosynthesis CL(20:5(5Z,8Z,11Z,14Z,17Z)/18:2(9Z,12Z)/22:6(4Z,7Z,10Z,13Z,16Z,19Z)/16:0) (SMP0243215)

Organism: Homo sapiens
Category: Metabolite Pathway / Metabolic

Summary
Cardiolipin (CL) is an important component of the inner mitochondrial membrane where it constitutes about 20% of the total lipid composition. It is essential for the optimal function of numerous enzymes that are involved in mitochondrial energy metabolism (Wikipedia). Cardiolipin biosynthesis occurs mainly in the mitochondria, but there also exists an alternative synthesis route for CDP-diacylglycerol that takes place in the endoplasmic reticulum. This second route may supplement this pathway. All membrane-localized enzymes are coloured dark green in the image. First, dihydroxyacetone phosphate (or glycerone phosphate) from glycolysis is used by the cytosolic enzyme glycerol-3-phosphate dehydrogenase [NAD(+)] to synthesize sn-glycerol 3-phosphate. Second, the mitochondrial outer membrane enzyme glycerol-3-phosphate acyltransferase esterifies an acyl-group to the sn-1 position of sn-glycerol 3-phosphate to form 1-acyl-sn-glycerol 3-phosphate (lysophosphatidic acid or LPA). Third, the enzyme 1-acyl-sn-glycerol-3-phosphate acyltransferase converts LPA into phosphatidic acid (PA or 1,2-diacyl-sn-glycerol 3-phosphate) by esterifying an acyl-group to the sn-2 position of the glycerol backbone. PA is then transferred to the inner mitochondrial membrane to continue cardiolipin synthesis. Fourth, magnesium-dependent phosphatidate cytidylyltransferase catalyzes the conversion of PA into CDP-diacylglycerol. Fifth, CDP-diacylglycerol--glycerol-3-phosphate 3-phosphatidyltransferase synthesizes phosphatidylglycerophosphate (PGP). Sixth, phosphatidylglycerophosphatase and protein-tyrosine phosphatase dephosphorylates PGP to form phosphatidylglycerol (PG). Last, cardiolipin synthase catalyzes the synthesis of cardiolipin by transferring a phosphatidyl group from a second CDP-diacylglycerol to PG. It requires a divalent metal cation cofactor.

Reactions among these elements
1. Dihydroxyacetone phosphate + NADH => Glycerol 3-phosphate + NAD; catalyst: Glycerol-3-phosphate dehydrogenase [NAD(+)], cytoplasmic (GPD1)
2. Eicosapentaenoyl-CoA + Glycerol 3-phosphate => Coenzyme A + LysoPA(20:5(5Z,8Z,11Z,14Z,17Z)/0:0); catalyst: Glycerol-3-phosphate acyltransferase (GPAM)

Proteins
Glycerol-3-phosphate dehydrogenase [NAD(+)], cytoplasmic (GPD1, P21695); 1-Acyl-sn-glycerol-3-phosphate acyltransferase epsilon (AGPAT5, Q9NUQ2); Phosphatidate cytidylyltransferase 2 (CDS2, O95674); CDP-diacylglycerol--glycerol-3-phosphate 3-phosphatidyltransferase, mitochondrial (PGS1, Q32NB8); Phosphatidylglycerophosphatase and protein-tyrosine phosphatase 1 (PTPMT1, Q8WUK0); Cardiolipin synthase (CRLS1, Q9UJA2); Glycerol-3-phosphate acyltransferase

Genes in the diagram
GPAM

Metabolites
CDP-DG(22:6(4Z,7Z,10Z,13Z,16Z,19Z)/16:0); Coenzyme A; Cytidine monophosphate; Cytidine triphosphate; Dihydroxyacetone phosphate; Eicosapentaenoyl-CoA; Glycerol 3-phosphate; Hydrogen Ion; Linoleoyl-CoA; LysoPA(20:5(5Z,8Z,11Z,14Z,17Z)/0:0); NAD; NADH; PA(20:5(5Z,8Z,11Z,14Z,17Z)/18:2(9Z,12Z)); PG(16:0/16:0); Phosphate; Pyrophosphate; Water

References
PMID 16678169, PMID 21173190, PMID 22409430, PMID 18238778, PMID 24549054, PMID 7772607, PMID 14702039, PMID 17974005